Transport, Outer Membrane Porin in Rodentibacter heylii 1998236014
Subsystem of EMBL GEMs Rodentibacter heylii 1998236014, a genome-scale metabolic model of Rodentibacter heylii 1998236014. It holds 199 reactions and 3 genes.
The model file names no subsystems; reactions are grouped by the subsystem or pathway that their identifiers have in BiGG, VMH, KEGG or MetaCyc, so a group may be only a fragment of its pathway.

reaction | equation | compartment | EC | gene rule | PMID
23CAMPtex: 23cAMP transport via diffusion (extracellular to periplasm) | 2',3'-Cyclic AMP [extracellular space] ⇌ 2',3'-Cyclic AMP [periplasm] | several | - | WP_077463420.1 | -
23CCMPtex: 23cCMP transport via diffusion (extracellular to periplasm) | 2',3'-Cyclic CMP [extracellular space] ⇌ 2',3'-Cyclic CMP [periplasm] | several | - | WP_077463420.1 | -
23CGMPtex: 23cGMP transport via diffusion (extracellular to periplasm) | 2',3'-Cyclic GMP [extracellular space] ⇌ 2',3'-Cyclic GMP [periplasm] | several | - | WP_077463420.1 | -
23CUMPtex: 23cUMP transport via diffusion (extracellular to periplasm) | 2',3'-Cyclic UMP [extracellular space] ⇌ 2',3'-Cyclic UMP [periplasm] | several | - | WP_077463420.1 | -
2PGtex: D Glycerate 2 phosphate transport via diffusion extracellular to periplasm | D-Glycerate 2-phosphate [extracellular space] ⇌ D-Glycerate 2-phosphate [periplasm] | several | - | WP_077463420.1 | -
3AMPtex: 3AMP transport via diffusion (extracellular to periplasm) | 3'-AMP [extracellular space] ⇌ 3'-AMP [periplasm] | several | - | WP_077463420.1 | -
3CMPtex: 3CMP transport via diffusion (extracellular to periplasm) | 3'-cmp [extracellular space] ⇌ 3'-cmp [periplasm] | several | - | WP_077463420.1 | -
3GMPtex: 3GMP transport via diffusion (extracellular to periplasm) | 3'-GMP [extracellular space] ⇌ 3'-GMP [periplasm] | several | - | WP_077463420.1 | -
3HPPtex: 3-hydroxypropionate transport via diffusion (extracellular to periplasm) | 3-Hydroxypropanoate [extracellular space] ⇌ 3-Hydroxypropanoate [periplasm] | several | - | WP_077463420.1 | -
3PEPTtex: LalaDgluMdap (tripeptide) transport via diffusion (extracellular to periplasm) | L-alanine-D-glutamate-meso-2,6-diaminoheptanedioate [extracellular space] ⇌ L-alanine-D-glutamate-meso-2,6-diaminoheptanedioate [periplasm] | several | - | WP_077463420.1 | -
3PGtex: 3 Phospho D glycerate transport via diffusion extracellular to periplasm | 3-Phospho-D-glycerate [extracellular space] ⇌ 3-Phospho-D-glycerate [periplasm] | several | - | WP_077463420.1 | -
3UMPtex: 3UMP transport via diffusion (extracellular to periplasm) | 3'-UMP [extracellular space] ⇌ 3'-UMP [periplasm] | several | - | WP_077463420.1 | -
4PEPTtex: LalaDgluMdapDala (pentapeptide) transport via diffusion (extracellular to periplasm) | L-alanine-D-glutamate-meso-2,6-diaminoheptanedioate-D-alanine [extracellular space] ⇌ L-alanine-D-glutamate-meso-2,6-diaminoheptanedioate-D-alanine [periplasm] | several | - | WP_077463420.1 | -
5DGLCNtex: 5-Dehydro-D-gluconate transport via diffusion (extracellular to periplasm) | 5-Dehydro-D-gluconate [extracellular space] ⇌ 5-Dehydro-D-gluconate [periplasm] | several | - | WP_077463420.1 | -
ABUTtex: 4-aminobutyrate transport via diffusion (extracellular to periplasm) | 4-Aminobutanoate [extracellular space] ⇌ 4-Aminobutanoate [periplasm] | several | - | WP_077463420.1 | -
ACACtex: Acetoacetate transport via diffusion (extracellular to periplasm) | Acetoacetate [extracellular space] ⇌ Acetoacetate [periplasm] | several | - | WP_077463420.1 | -
ACALDtex: Acetaldehyde transport via diffusion (extracellular to periplasm) | Acetaldehyde [extracellular space] ⇌ Acetaldehyde [periplasm] | several | - | WP_077463420.1 | -
ACGAL1Ptex: N-acetyl-D-galactosamine 1-phosphate transport via diffusion (extracellular to periplasm) | N-Acetyl-D-galactosamine 1-phosphate [extracellular space] ⇌ N-Acetyl-D-galactosamine 1-phosphate [periplasm] | several | - | WP_077463420.1 | -
ACGAM1Ptex: N-acetyl-D-glucosamine 1-phosphate transport via diffusion (extracellular to periplasm) | N-Acetyl-D-glucosamine 1-phosphate [extracellular space] ⇌ N-Acetyl-D-glucosamine 1-phosphate [periplasm] | several | - | WP_077463420.1 | -
ACGAtex: N-Acetyl-D-glucosamine transport via diffusion (extracellular to periplasm) | N-Acetyl-D-glucosamine [extracellular space] ⇌ N-Acetyl-D-glucosamine [periplasm] | several | - | WP_077463420.1 | -
ACtex: Acetate transport via diffusion (extracellular to periplasm) | Acetate [extracellular space] ⇌ Acetate [periplasm] | several | - | WP_077463420.1 | -
ADEtex: Adenine transport via diffusion (extracellular to periplasm) | Adenine [extracellular space] ⇌ Adenine [periplasm] | several | - | WP_077463420.1 | -
AGMtex: Agmatine transport via diffusion (extracellular to periplasm) | Agmatine [extracellular space] ⇌ Agmatine [periplasm] | several | - | WP_077463420.1 | -
ALAALAtex: D-alanyl-D-alanine (DalaDala) transport via diffusion (extracellular to periplasm) | D-Alanyl-D-alanine [extracellular space] ⇌ D-Alanyl-D-alanine [periplasm] | several | - | WP_077463420.1 | -
ALAtex: L-alanine transport via diffusion (extracellular to periplasm) | L-Alanine [extracellular space] ⇌ L-Alanine [periplasm] | several | - | WP_077463420.1 | -
AMPtex: AMP transport via diffusion (extracellular to periplasm) | AMP [extracellular space] ⇌ AMP [periplasm] | several | - | WP_077463420.1 | -
ANHGMtex: GlcNAc-anhMurNAc transport via diffusion (extracellular to periplasm) | N-Acetyl-D-glucosamine(anhydrous)N-Acetylmuramic acid [extracellular space] ⇌ N-Acetyl-D-glucosamine(anhydrous)N-Acetylmuramic acid [periplasm] | several | - | WP_077463420.1 | -
ARBtex: L-arabinose transport via diffusion (extracellular to periplasm) | L-Arabinose [extracellular space] ⇌ L-Arabinose [periplasm] | several | - | WP_077463420.1 | -
ARGtex: L-arginine transport via diffusion (extracellular to periplasm) | L-Arginine [extracellular space] ⇌ L-Arginine [periplasm] | several | - | WP_077463420.1 | -
ASCBtex: L-ascorbate transport via diffusion (extracellular to periplasm) | L-Ascorbate [extracellular space] ⇌ L-Ascorbate [periplasm] | several | - | WP_077463420.1 | -
ASNtex: L-asparagine transport via diffusion (extracellular to periplasm) | L-Asparagine [extracellular space] ⇌ L-Asparagine [periplasm] | several | - | WP_077463420.1 | -
ASPtex: L-aspartate transport via diffusion (extracellular to periplasm) | L-Aspartate [extracellular space] ⇌ L-Aspartate [periplasm] | several | - | WP_077463420.1 | -
BALAtex: Beta-alanine transport via diffusion (extracellular to periplasm) | Beta-Alanine [extracellular space] ⇌ Beta-Alanine [periplasm] | several | - | WP_077463420.1 | -
BUTtex: Butyrate transport via diffusion (extracellular to periplasm) | Butyrate (n-C4:0) [extracellular space] ⇌ Butyrate (n-C4:0) [periplasm] | several | - | WP_077463420.1 | -
CA2tex: Calcium (Ca+2) transport via diffusion (extracellular to periplasm) | Calcium [extracellular space] ⇌ Calcium [periplasm] | several | 3.6.3.8 | WP_077463420.1 | -
CD2tex: Cadmium (Cd+2) transport via diffusion (extracellular to periplasm) | Cadmium [extracellular space] ⇌ Cadmium [periplasm] | several | - | WP_077463420.1 | -
CGLYtex: L-Cysteinylglycine transport via diffusion (extracellular to periplasm) | Cys-Gly [extracellular space] ⇌ Cys-Gly [periplasm] | several | - | WP_077463420.1 | -
CHLtex: Choline transport via diffusion (extracellular to periplasm) | Choline [extracellular space] ⇌ Choline [periplasm] | several | - | WP_077463420.1 | -
CHTBStex: Chitobiose transport via diffusion (extracellular to periplasm) | N,N'-diacetylchitobiose [extracellular space] ⇌ N,N'-diacetylchitobiose [periplasm] | several | - | WP_077463420.1 | -
CLtex: Chloride (Cl-1) transport via diffusion (extracellular to periplasm) | Chloride [extracellular space] ⇌ Chloride [periplasm] | several | - | WP_077463420.1 | -
CMPtex: CMP transport via diffusion (extracellular to periplasm) | CMP [extracellular space] ⇌ CMP [periplasm] | several | - | WP_077463420.1 | -
CO2tex: CO2 transport via diffusion (extracellular to periplasm) | CO2 [extracellular space] ⇌ CO2 [periplasm] | several | - | WP_077463420.1 | -
COBALT2tex: Cobalt (Co+2) transport via diffusion (extracellular to periplasm) | Co2+ [extracellular space] ⇌ Co2+ [periplasm] | several | - | WP_077463420.1 | -
CU2tex: Copper (Cu+2) transport via diffusion (extracellular to periplasm) | Cu2+ [extracellular space] ⇌ Cu2+ [periplasm] | several | - | WP_077463420.1 | -
CUtex: Copper (Cu+1) transport via diffusion (extracellular to periplasm) | Cu+ [extracellular space] ⇌ Cu+ [periplasm] | several | - | WP_077463420.1 | -
CYANtex: Cyanide transport via diffusion (extracellular to periplasm) | Hydrogen cyanide [extracellular space] ⇌ Hydrogen cyanide [periplasm] | several | - | WP_077463420.1 | -
CYStex: L-cysteine transport via diffusion (extracellular to periplasm) | L-Cysteine [extracellular space] ⇌ L-Cysteine [periplasm] | several | - | WP_077463420.1 | -
CYTDtex: Cytidine transport via diffusion (extracellular to periplasm) | Cytidine [extracellular space] ⇌ Cytidine [periplasm] | several | - | WP_077463420.1 | -
DALAtex: D-Alanine transport via diffusion (extracellular to periplasm) | D-Alanine [extracellular space] ⇌ D-Alanine [periplasm] | several | - | WP_077463420.1 | -
DAMPtex: DAMP transport via diffusion (extracellular to periplasm) | DAMP [extracellular space] ⇌ DAMP [periplasm] | several | - | WP_077463420.1 | -
DAPtex: 1,5-Diaminopentane transport via diffusion (extracellular to periplasm) | 1,5-Diaminopentane [extracellular space] ⇌ 1,5-Diaminopentane [periplasm] | several | - | WP_077463420.1 | -
DARBtex: D-arabinose transport via diffusion (extracellular to periplasm) | D Arabinose [extracellular space] ⇌ D Arabinose [periplasm] | several | - | WP_077463420.1 | -
DCAtex: Decanoate transport via diffusion (extracellular to periplasm) | Decanoate (n-C10:0) [extracellular space] ⇌ Decanoate (n-C10:0) [periplasm] | several | - | WP_077463420.1 | -
DCMPtex: DCMP transport via diffusion (extracellular to periplasm) | DCMP [extracellular space] ⇌ DCMP [periplasm] | several | - | WP_077463420.1 | -
DGMPtex: DGMP transport via diffusion (extracellular to periplasm) | DGMP [extracellular space] ⇌ DGMP [periplasm] | several | - | WP_077463420.1 | -
DGSNtex: Deoxyguanosine transport via diffusion (extracellular to periplasm) | Deoxyguanosine [extracellular space] ⇌ Deoxyguanosine [periplasm] | several | - | WP_077463420.1 | -
DIMPtex: DIMP transport via diffusion (extracellular to periplasm) | DIMP [extracellular space] ⇌ DIMP [periplasm] | several | - | WP_077463420.1 | -
DINStex: Deoxyinosine transport via diffusion (extracellular to periplasm) | Deoxyinosine [extracellular space] ⇌ Deoxyinosine [periplasm] | several | - | WP_077463420.1 | -
D_LACtex: D-lactate transport via diffusion (extracellular to periplasm) | D-Lactate [extracellular space] ⇌ D-Lactate [periplasm] | several | - | WP_077463420.1 | -
DMSOtex: Dimethyl sulfoxide transport via diffusion (extracellular to periplasm) | Dimethyl sulfoxide [extracellular space] ⇌ Dimethyl sulfoxide [periplasm] | several | - | WP_077463420.1 | -
DMStex: Dimethyl sulfide transport via diffusion (extracellular to periplasm) | Dimethyl sulfide [extracellular space] ⇌ Dimethyl sulfide [periplasm] | several | - | WP_077463420.1 | -
DRIBtex: Deoxyribose transport via diffusion extracellular to periplasm | Deoxyribose [extracellular space] ⇌ Deoxyribose [periplasm] | several | - | WP_077463420.1 | -
DSERtex: D-serine transport via diffusion (extracellular to periplasm) | D-Serine [extracellular space] ⇌ D-Serine [periplasm] | several | - | WP_077463420.1 | -
DTMPtex: DTMP transport via diffusion (extracellular to periplasm) | DTMP [extracellular space] ⇌ DTMP [periplasm] | several | - | WP_077463420.1 | -
DUMPtex: DUMP transport via diffusion (extracellular to periplasm) | DUMP [extracellular space] ⇌ DUMP [periplasm] | several | - | WP_077463420.1 | -
ETHAtex: Ethanolamine transport via diffusion (extracellular) | Ethanolamine [extracellular space] ⇌ Ethanolamine [periplasm] | several | - | WP_077463420.1 | -
ETOHtex: Ethanol transport via diffusion (extracellular to periplasm) | Ethanol [extracellular space] ⇌ Ethanol [periplasm] | several | - | WP_077463420.1 | -
F6Ptex: Fructose 6-phosphate transport via diffusion (extracellular to periplasm) | D-Fructose 6-phosphate [extracellular space] ⇌ D-Fructose 6-phosphate [periplasm] | several | - | WP_077463420.1 | -
FALDtex: Formaldehyde transport via diffusion (extracellular to periplasm) | Formaldehyde [extracellular space] ⇌ Formaldehyde [periplasm] | several | - | WP_077463420.1 | -
FE2tex: Iron (II) transport via diffusion (extracellular to periplasm) | Fe2+ [extracellular space] ⇌ Fe2+ [periplasm] | several | - | WP_077463420.1 | -
FE3tex: Iron (III) transport via diffusion (extracellular to periplasm) | Fe3+ [extracellular space] ⇌ Fe3+ [periplasm] | several | - | WP_077463420.1 | -
FEROXEtex: Ferrioxamine E transport via diffusion extracellular to periplasm | Ferrioxamine-E [extracellular space] ⇌ Ferrioxamine-E [periplasm] | several | - | - | -
FORtex: Formate transport via diffusion (extracellular to periplasm) | Formate [extracellular space] ⇌ Formate [periplasm] | several | - | WP_077463420.1 | -
FRUtex: D-fructose transport via diffusion (extracellular to periplasm) | D-Fructose [extracellular space] ⇌ D-Fructose [periplasm] | several | - | WP_077463420.1 | -
FRUURtex: D-fructuronate transport via diffusion (extracellular) | D-Fructuronate [extracellular space] ⇌ D-Fructuronate [periplasm] | several | - | WP_077463420.1 | -
FUCtex: L-fucose transport via diffusion (extracellular to periplasm) | L-Fucose [extracellular space] ⇌ L-Fucose [periplasm] | several | - | WP_077463420.1 | -
FUMtex: Fumarate transport via diffusion (extracellular to periplasm) | Fumarate [extracellular space] ⇌ Fumarate [periplasm] | several | - | WP_077463420.1 | -
G1Ptex: D-glucose 1-phosphate transport via diffusion | D-Glucose 1-phosphate [extracellular space] ⇌ D-Glucose 1-phosphate [periplasm] | several | - | WP_077463420.1 | -
G3PCtex: Glycero-3-phosphocholine transport via diffusion (extracellular to periplasm) | Sn-Glycero-3-phosphocholine [extracellular space] ⇌ Sn-Glycero-3-phosphocholine [periplasm] | several | - | WP_077463420.1 | -
G3PEtex: Glycero-3-phosphoethanolamine transport via diffusion (extracellular to periplasm) | Sn-Glycero-3-phosphoethanolamine [extracellular space] ⇌ Sn-Glycero-3-phosphoethanolamine [periplasm] | several | - | WP_077463420.1 | -
G3PGtex: Glycerophoglycerol transport via diffusion (extracellular to periplasm) | Glycerophosphoglycerol [extracellular space] ⇌ Glycerophosphoglycerol [periplasm] | several | - | WP_077463420.1 | -
G3PItex: Glycero-3-phospho-1-inositol transport via diffusion (extracellular to periplasm) | Sn-Glycero-3-phospho-1-inositol [extracellular space] ⇌ Sn-Glycero-3-phospho-1-inositol [periplasm] | several | - | WP_077463420.1 | -
G3PStex: Glycerophosphserine transport via diffusion (extracellular to periplasm) | Glycerophosphoserine [extracellular space] ⇌ Glycerophosphoserine [periplasm] | several | - | WP_077463420.1 | -
G6Ptex: Glucose 6-phosphate transport via diffusion (extracellular to periplasm) | D-Glucose 6-phosphate [extracellular space] ⇌ D-Glucose 6-phosphate [periplasm] | several | - | WP_077463420.1 | -
GAL1Ptex: D-galactose 1-phosphate transport via diffusion (extracellular to periplasm) | Alpha-D-Galactose 1-phosphate [extracellular space] ⇌ Alpha-D-Galactose 1-phosphate [periplasm] | several | - | WP_077463420.1 | -
GALBDtex: Beta D-galactose transport via diffusion (extracellular to periplasm) | Beta D-Galactose [extracellular space] ⇌ Beta D-Galactose [periplasm] | several | - | WP_077463420.1 | -
GALtex: D-galactose transport via diffusion (extracellular to periplasm) | D-Galactose [extracellular space] ⇌ D-Galactose [periplasm] | several | - | WP_077463420.1 | -
GALTtex: Galactitol transport via diffusion (extracellular to periplasm) | Galactitol [extracellular space] ⇌ Galactitol [periplasm] | several | - | WP_077463420.1 | -
GALURtex: D-galacturonate transport via diffusion (extracellular to periplasm) | D-Galacturonate [extracellular space] ⇌ D-Galacturonate [periplasm] | several | - | WP_077463420.1 | -
GAMAN6Ptex: D-glucosamine 6-phosphate transport via diffusion (extracellular to periplasm) | D-Glucosamine 6-phosphate [extracellular space] ⇌ D-Glucosamine 6-phosphate [periplasm] | several | - | WP_077463420.1 | -
GLCNtex: D-gluconate transport via diffusion (extracellular to periplasm) | D-Gluconate [extracellular space] ⇌ D-Gluconate [periplasm] | several | - | WP_077463420.1 | -
GLCtex: Glucose transport via diffusion (extracellular to periplasm) | D-Glucose [extracellular space] ⇌ D-Glucose [periplasm] | several | - | WP_077463420.1 | -
GLCUR1Ptex: D-glucuronate 1-phosphate transport via diffusion (extracellular to periplasm) | D-Glucuronate 1-phosphate [extracellular space] ⇌ D-Glucuronate 1-phosphate [periplasm] | several | - | WP_077463420.1 | -
GLCURtex: D-glucuronat transport via diffusion (extracellular to periplasm) | D-Glucuronate [extracellular space] ⇌ D-Glucuronate [periplasm] | several | - | WP_077463420.1 | -
GLNtex: L-glutamine transport via diffusion (extracellular to periplasm) | L-Glutamine [extracellular space] ⇌ L-Glutamine [periplasm] | several | - | WP_077463420.1 | -
GLUtex: L-glutamate transport via diffusion (extracellular to periplasm) | L-Glutamate [extracellular space] ⇌ L-Glutamate [periplasm] | several | - | WP_077463420.1 | -
GLYALDtex: Glyceraldehyde transport via diffusion (extracellular to periplasm) | D-Glyceraldehyde [extracellular space] ⇌ D-Glyceraldehyde [periplasm] | several | - | WP_077463420.1 | -
GLYBtex: Glycine betaine transport via diffusion (extracellular to periplasm) | Glycine betaine [extracellular space] ⇌ Glycine betaine [periplasm] | several | - | WP_077463420.1 | -
GLYC2Ptex: Glycerol-2-phosphate transport via diffusion (extracellular to periplasm) | Glycerol 2-phosphate [extracellular space] ⇌ Glycerol 2-phosphate [periplasm] | several | - | WP_077463420.1 | -
GLYC3Ptex: Glycerol-3-phosphate transport via diffusion (extracellular to periplasm) | Glycerol 3-phosphate [extracellular space] ⇌ Glycerol 3-phosphate [periplasm] | several | - | WP_077463420.1 | -
GLYCAtex: D-glycerate transport via diffusion (extracellular to periplasm) | (R)-Glycerate [extracellular space] ⇌ (R)-Glycerate [periplasm] | several | - | WP_077463420.1 | -
GLYCLTtex: Glycolate transport via diffusion (extracellular to periplasm) | Glycolate [extracellular space] ⇌ Glycolate [periplasm] | several | - | WP_077463420.1 | -
GLYCtex: Glycerol transport via diffusion (extracellular to periplasm) | Glycerol [extracellular space] ⇌ Glycerol [periplasm] | several | - | WP_077463420.1 | -
GLYtex: Glycine transport via diffusion (extracellular to periplasm) | Glycine [extracellular space] ⇌ Glycine [periplasm] | several | - | WP_077463420.1 | -
GMPtex: GMP transport via diffusion (extracellular to periplasm) | GMP [extracellular space] ⇌ GMP [periplasm] | several | - | WP_077463420.1 | -
GSNtex: Guanosine transport via diffusion (extracellular to periplasm) | Guanosine [extracellular space] ⇌ Guanosine [periplasm] | several | - | WP_077463420.1 | -
GTHRDtex: Glutathione transport via diffusion (extracellular to periplasm) | Reduced glutathione [extracellular space] ⇌ Reduced glutathione [periplasm] | several | - | WP_077463420.1 | -
H2O2tex: Hydrogen peroxide transport via diffusion (external) | Hydrogen peroxide [extracellular space] ⇌ Hydrogen peroxide [periplasm] | several | - | WP_077463420.1 | -
H2Otex: H2O transport via diffusion (extracellular to periplasm) | H2O [extracellular space] ⇌ H2O [periplasm] | several | - | WP_077462651.1 or WP_077463420.1 (can also be spontaneous) | -
H2Stex: H2s transport via diffusion (extracellular to periplasm) | Hydrogen sulfide [extracellular space] ⇌ Hydrogen sulfide [periplasm] | several | - | WP_077463420.1 | -
H2tex: Hydrogen transport via diffusion (extracellular to periplasm) | H2 [extracellular space] ⇌ H2 [periplasm] | several | - | WP_077463420.1 | -
HIStex: L-histidine transport via diffusion (extracellular to periplasm) | L-Histidine [extracellular space] ⇌ L-Histidine [periplasm] | several | - | WP_077463420.1 | -
Htex: Proton transport via diffusion (extracellular to periplasm) | H+ [extracellular space] ⇌ H+ [periplasm] | several | - | WP_077463420.1 | -
HXAtex: Hexanoate transport via diffusion (extracellular to periplasm) | Hexanoate (n-C6:0) [extracellular space] ⇌ Hexanoate (n-C6:0) [periplasm] | several | - | WP_077463420.1 | -
HYXNtex: Hypoxanthine transport via diffusion (extracellular to periplasm) | Hypoxanthine [extracellular space] ⇌ Hypoxanthine [periplasm] | several | - | WP_077463420.1 | -
IDONtex: L-idonate transport via diffusion (extracellular to periplasm) | L-Idonate [extracellular space] ⇌ L-Idonate [periplasm] | several | - | WP_077463420.1 | -
ILEtex: L-isoleucine transport via diffusion (extracellular to periplasm) | L-Isoleucine [extracellular space] ⇌ L-Isoleucine [periplasm] | several | - | WP_077463420.1 | -
IMPtex: IMP transport via diffusion (extracellular to periplasm) | IMP [extracellular space] ⇌ IMP [periplasm] | several | - | WP_077463420.1 | -
INDOLEtex: Indole transport via diffusion (extracellular to periplasm) | Indole [extracellular space] ⇌ Indole [periplasm] | several | - | WP_077463420.1 | -
INSTtex: Inositol transport via diffusion (extracellular to periplasm) | Myo-Inositol [extracellular space] ⇌ Myo-Inositol [periplasm] | several | - | WP_077463420.1 | -
Ktex: Potassium transport via diffusion (extracellular to periplasm) | Potassium [extracellular space] ⇌ Potassium [periplasm] | several | - | WP_077463420.1 | -
LCTStex: Lactose transport via diffusion (extracellular to periplasm) | Lactose [extracellular space] ⇌ Lactose [periplasm] | several | - | WP_077463420.1 | -
LEUtex: L-leucine transport via diffusion (extracellular to periplasm) | L-Leucine [extracellular space] ⇌ L-Leucine [periplasm] | several | - | WP_077463420.1 | -
L_LACtex: L-lactate transport via diffusion (extracellular to periplasm) | L-Lactate [extracellular space] ⇌ L-Lactate [periplasm] | several | - | WP_077463420.1 | -
LYStex: L-lysine transport via diffusion (extracellular to periplasm) | L-Lysine [extracellular space] ⇌ L-Lysine [periplasm] | several | - | WP_077463420.1 | -
MALtex: Malate transport via diffusion (extracellular to periplasm) | L-Malate [extracellular space] ⇌ L-Malate [periplasm] | several | - | WP_077463420.1 | -
MAN6Ptex: Mannose 6-phosphate transport via diffusion (extracellular to periplasm) | D-Mannose 6-phosphate [extracellular space] ⇌ D-Mannose 6-phosphate [periplasm] | several | - | WP_077463420.1 | -
MELIBtex: Melibiose transport via diffusion (extracellular to periplasm) | Melibiose [extracellular space] ⇌ Melibiose [periplasm] | several | - | WP_077463420.1 | -
MEOHtex: Methanol transport via diffusion (extracellular to periplasm) | Methanol [extracellular space] ⇌ Methanol [periplasm] | several | - | WP_077463420.1 | -
METtex: L-methionine transport via diffusion (extracellular to periplasm) | L-Methionine [extracellular space] ⇌ L-Methionine [periplasm] | several | - | WP_077463420.1 | -
MG2tex: Magnesium (Mg+2) transport via diffusion (extracellular to periplasm) | Magnesium [extracellular space] ⇌ Magnesium [periplasm] | several | - | WP_077463420.1 | -
MNLtex: Mannitol transport via diffusion (extracellular to periplasm) | D-Mannitol [extracellular space] ⇌ D-Mannitol [periplasm] | several | - | WP_077463420.1 | -
MNtex: Manganese (Mn+2) transport via diffusion (extracellular to periplasm) | Mn2+ [extracellular space] ⇌ Mn2+ [periplasm] | several | - | WP_077463420.1 | -
MOBDtex: Molybdate transport via diffusion (extracellular to periplasm) | Molybdate [extracellular space] ⇌ Molybdate [periplasm] | several | - | WP_077463420.1 | -
N2Otex: Nitrious oxide transport via diffusion (extracellular to periplasm) | Nitrous oxide [extracellular space] ⇌ Nitrous oxide [periplasm] | several | - | WP_077463420.1 | -
NACtex: Nicotinic acid transport via diffusion (extracellular to periplasm) | Nicotinate [extracellular space] ⇌ Nicotinate [periplasm] | several | - | WP_077463420.1 | -
NAtex: Sodium transport via diffusion (extracellular to periplasm) | Sodium [extracellular space] ⇌ Sodium [periplasm] | several | - | WP_077463420.1 | -
NH4tex: Ammonia transport via diffusion (extracellular to periplasm) | Ammonium [extracellular space] ⇌ Ammonium [periplasm] | several | - | WP_077463420.1 (can also be spontaneous) | -
NI2tex: Nickel transport via diffusion (extracellular to periplasm) | Nickel [extracellular space] ⇌ Nickel [periplasm] | several | - | WP_077463420.1 | -
NMNtex: NMN transport via diffusion (extracellular to periplasm) | NMN [extracellular space] ⇌ NMN [periplasm] | several | - | WP_077463420.1 | -
NO2tex: Nitrite transport via diffusion (extracellular to periplasm) | Nitrite [extracellular space] ⇌ Nitrite [periplasm] | several | - | WP_077463420.1 | -
NO3tex: Nitrate transport via diffusion (extracellular to periplasm) | Nitrate [extracellular space] ⇌ Nitrate [periplasm] | several | - | WP_077463420.1 | -
NOtex: Nitric oxide transport via diffusion (extracellular to periplasm) | Nitric oxide [extracellular space] ⇌ Nitric oxide [periplasm] | several | - | WP_077463420.1 | -
O2tex: Oxygen transport via diffusion (extracellular to periplasm) | O2 [extracellular space] ⇌ O2 [periplasm] | several | - | WP_077463420.1 | -
OCTAtex: Octanoate transport via diffusion (extracellular to periplasm) | Octanoate (n-C8:0) [extracellular space] ⇌ Octanoate (n-C8:0) [periplasm] | several | - | WP_077463420.1 | -
ORNtex: Ornithine transport via diffusion (extracellular to periplasm) | Ornithine [extracellular space] ⇌ Ornithine [periplasm] | several | - | WP_077463420.1 | -
OROTtex: Orotate transport via diffusion (extracellular to periplasm) | Orotate [extracellular space] ⇌ Orotate [periplasm] | several | - | WP_077463420.1 | -
PACALDtex: Phenethylacetaldehyde transport via diffusion (extracellular to periplasm) | Phenylacetaldehyde [extracellular space] ⇌ Phenylacetaldehyde [periplasm] | several | - | WP_077463420.1 | -
PEAMNtex: Phenethylamine transport via diffusion (extracellular to periplasm) | Phenethylamine [extracellular space] ⇌ Phenethylamine [periplasm] | several | - | WP_077463420.1 | -
PEPtex: Phosphoenolpyruvate transport via diffusion extracellular to periplasm | Phosphoenolpyruvate [extracellular space] ⇌ Phosphoenolpyruvate [periplasm] | several | - | - | -
PItex: Phosphate transport via diffusion (extracellular to periplasm) | Phosphate [extracellular space] ⇌ Phosphate [periplasm] | several | - | WP_077463420.1 | -
PNTOtex: Pantothenate transport via diffusion (extracellular to periplasm) | (R)-Pantothenate [extracellular space] ⇌ (R)-Pantothenate [periplasm] | several | - | WP_077463420.1 | -
PPALtex: Propanal transport via diffusion (extracellular to periplasm) | Propanal [extracellular space] ⇌ Propanal [periplasm] | several | - | WP_077463420.1 | -
PPAtex: Propionate transport via diffusion | Propionate (n-C3:0) [extracellular space] ⇌ Propionate (n-C3:0) [periplasm] | several | - | WP_077463420.1 | -
PPPNtex: 3-phenylpropionate transport via diffusion (extracellular to periplasm) | Phenylpropanoate [extracellular space] ⇌ Phenylpropanoate [periplasm] | several | - | WP_077463420.1 | -
PPTtex: Phosphonate transport via diffusion (extracellular to periplasm) | Phosphonate [extracellular space] ⇌ Phosphonate [periplasm] | several | - | WP_077463420.1 | -
PROGLYtex: L-Prolinylglycine transport via diffusion (extracellular to periplasm) | L-Prolinylglycine [extracellular space] ⇌ L-Prolinylglycine [periplasm] | several | - | WP_077463420.1 | -
PROtex: L-proline transport via diffusion (extracellular to periplasm) | L-Proline [extracellular space] ⇌ L-Proline [periplasm] | several | - | WP_077463420.1 | -
PTRCtex: Putrescine transport via diffusion (extracellular to periplasm) | Putrescine [extracellular space] ⇌ Putrescine [periplasm] | several | - | WP_077463420.1 | -
PYDAMtex: Pyridoxamine transport via diffusion (extracellular) | Pyridoxamine [extracellular space] ⇌ Pyridoxamine [periplasm] | several | - | WP_077463420.1 | -
PYDXNtex: Pyridoxine transport via diffusion (extracellular) | Pyridoxine [extracellular space] ⇌ Pyridoxine [periplasm] | several | - | WP_077463420.1 | -
PYRtex: Pyruvate transport via diffusion (extracellular to periplasm) | Pyruvate [extracellular space] ⇌ Pyruvate [periplasm] | several | - | WP_077463420.1 | -
QUIN2tex: Quinate transport via diffusion (extracellular to periplasm) | Quinate [extracellular space] ⇌ Quinate [periplasm] | several | - | WP_077463420.1 | -
RIBtex: Ribose transport via diffusion (extracellular to periplasm) | D-Ribose [extracellular space] ⇌ D-Ribose [periplasm] | several | - | WP_077463420.1 | -
SBTtex: D-sorbitol transport via diffusion (extracellular to periplasm) | D-Sorbitol [extracellular space] ⇌ D-Sorbitol [periplasm] | several | - | WP_077463420.1 | -
SERtex: L-serine transport via diffusion (extracellular to periplasm) | L-Serine [extracellular space] ⇌ L-Serine [periplasm] | several | - | WP_077463420.1 | -
SKMtex: Shikimate transport via diffusion (extracellular to periplasm) | Shikimate [extracellular space] ⇌ Shikimate [periplasm] | several | - | WP_077463420.1 | -
SO3tex: Sulfite transport via diffusion (extracellular to periplasm) | Sulfite [extracellular space] ⇌ Sulfite [periplasm] | several | - | WP_077463420.1 | -
SO4tex: Sulfate transport via diffusion (extracellular to periplasm) | Sulfate [extracellular space] ⇌ Sulfate [periplasm] | several | - | WP_077463420.1 | -
SPMDtex: Spermidine transport via diffusion (extracellular to periplasm) | Spermidine [extracellular space] ⇌ Spermidine [periplasm] | several | - | WP_077463420.1 | -
SUCCtex: Succinate transport via diffusion (extracellular to periplasm) | Succinate [extracellular space] ⇌ Succinate [periplasm] | several | - | WP_077463420.1 | -
SUCRtex: Sucrose transport transport via diffusion (extracellular to periplasm) | Sucrose [extracellular space] ⇌ Sucrose [periplasm] | several | - | WP_077463420.1 | -
SUCtpp: Sucrose transport via permease | Sucrose [periplasm] → Sucrose [cytosol] | several | - | WP_077462622.1 | -
TARTRDtex: D-tartrate transport via diffusion (extracellular to periplasm) | D-tartrate [extracellular space] ⇌ D-tartrate [periplasm] | several | - | WP_077463420.1 | -
TCYNTtex: Thiocyanate transport via diffusion (extracellular to periplasm) | Thiocyanate [extracellular space] ⇌ Thiocyanate [periplasm] | several | - | WP_077463420.1 | -
TETtex: Tetrathionate transport via diffusion extracellular to periplasm | Tetrathionate [extracellular space] ⇌ Tetrathionate [periplasm] | several | - | WP_077463420.1 | -
THMDtex: Thymidine transport via diffusion (extracellular to periplasm) | Thymidine [extracellular space] ⇌ Thymidine [periplasm] | several | - | WP_077463420.1 | -
THMtex: Thiamine transport via diffusion (extracellular to periplasm) | Thiamin [extracellular space] ⇌ Thiamin [periplasm] | several | - | WP_077463420.1 | -
THRtex: L-threonine transport via diffusion (extracellular to periplasm) | L-Threonine [extracellular space] ⇌ L-Threonine [periplasm] | several | - | WP_077463420.1 | -
TMAOtex: Trimethylamine N-oxide transport via diffusion (extracellular to periplasm) | Trimethylamine N-oxide [extracellular space] ⇌ Trimethylamine N-oxide [periplasm] | several | - | WP_077463420.1 | -
TMAtex: Trimethylamine transport via diffusion (extracellular to periplasm) | Trimethylamine [extracellular space] ⇌ Trimethylamine [periplasm] | several | - | WP_077463420.1 | -
TREtex: Trehalose transport via diffusion (extracellular to periplasm) | Trehalose [extracellular space] ⇌ Trehalose [periplasm] | several | - | WP_077463420.1 | -
TRPtex: L-tryptophan transport via diffusion (extracellular to periplasm) | L-Tryptophan [extracellular space] ⇌ L-Tryptophan [periplasm] | several | - | WP_077463420.1 | -
TSULtex: Thiosulfate transport via diffusion (extracellular to periplasm) | Thiosulfate [extracellular space] ⇌ Thiosulfate [periplasm] | several | - | WP_077463420.1 | -
TYRtex: L-tyrosine transport via diffusion (extracellular to periplasm) | L-Tyrosine [extracellular space] ⇌ L-Tyrosine [periplasm] | several | - | WP_077463420.1 | -
UACGAMtex: UDP-N-acetyl-D-glucosamine transport via diffusion (extracellular to periplasm) | UDP-N-acetyl-D-glucosamine [extracellular space] ⇌ UDP-N-acetyl-D-glucosamine [periplasm] | several | - | WP_077463420.1 | -
UDPACGALtex: UDP-N-acetyl-D-galactosamine transport via diffusion (extracellular to periplasm) | UDP-N-acetyl-D-galactosamine [extracellular space] ⇌ UDP-N-acetyl-D-galactosamine [periplasm] | several | - | WP_077463420.1 | -
UDPGALtex: UDPgalactose transport via diffusion (extracellular to periplasm) | UDPgalactose [extracellular space] ⇌ UDPgalactose [periplasm] | several | - | WP_077463420.1 | -
UDPGLCURtex: UDP-D-glucuronate transport via diffusion (extracellular to periplasm) | UDP-D-glucuronate [extracellular space] ⇌ UDP-D-glucuronate [periplasm] | several | - | WP_077463420.1 | -
UDPGtex: UDPglucose transport via diffusion (extracellular to periplasm) | UDPglucose [extracellular space] ⇌ UDPglucose [periplasm] | several | - | WP_077463420.1 | -
UMPtex: UMP transport via diffusion (extracellular to periplasm) | UMP [extracellular space] ⇌ UMP [periplasm] | several | - | WP_077463420.1 | -
UREAtex: Urea transport via diffusion (extracellular to periplasm) | Urea [extracellular space] ⇌ Urea [periplasm] | several | - | WP_077463420.1 | -
VALtex: L-valine transport via diffusion (extracellular to periplasm) | L-Valine [extracellular space] ⇌ L-Valine [periplasm] | several | - | WP_077463420.1 | -
XANtex: Xanthine transport via diffusion (extracellular to periplasm) | Xanthine [extracellular space] ⇌ Xanthine [periplasm] | several | - | WP_077463420.1 | -
XMPtex: XMP transport via diffusion (extracellular to periplasm) | Xanthosine 5'-phosphate [extracellular space] ⇌ Xanthosine 5'-phosphate [periplasm] | several | - | WP_077463420.1 | -
XTSNtex: Xanthosine transport via diffusion (extracellular to periplasm) | Xanthosine [extracellular space] ⇌ Xanthosine [periplasm] | several | - | WP_077463420.1 | -
XYLtex: D-xylose transport via diffusion (extracellular to periplasm) | D-Xylose [extracellular space] ⇌ D-Xylose [periplasm] | several | - | WP_077463420.1 | -
XYLUtex: L-xylulose transport via diffusion (extracellular to periplasm) | L-Xylulose [extracellular space] ⇌ L-Xylulose [periplasm] | several | - | WP_077463420.1 | -
Zn2tex: Zinc (Zn+2) transport via diffusion (extracellular to periplasm) | Zinc [extracellular space] ⇌ Zinc [periplasm] | several | - | WP_077463420.1 | -

Genes: WP_077463420.1, WP_077462651.1, WP_077462622.1